Fatty Acid Degradation in Staphylococcus aureus
Subsystem of KBase model GCF_001456215.1, a genome-scale metabolic model of Staphylococcus aureus. It holds 4 reactions and 7 genes.
The model file names no subsystems; reactions are grouped by the subsystem or pathway that their identifiers have in BiGG, VMH, KEGG or MetaCyc, so a group may be only a fragment of its pathway.

1. (S)-3-Hydroxybutanoyl-CoA:NAD+ oxidoreductase, EC 1.1.1.211, 1.1.1.35
   NAD + (S)-3-Hydroxybutyryl-CoA <-> NADH + H+ + Acetoacetyl-CoA  (cytosol)
   Genes: NI36_RS01045 and NI36_RS11550

2. Acetyl-CoA:acetyl-CoA C-acetyltransferase, EC 2.3.1.9
   2 Acetyl-CoA <-> CoA + Acetoacetyl-CoA  (cytosol)
   Genes: (NI36_RS02865 and NI36_RS01680 and NI36_RS01040) or (NI36_RS02865 and NI36_RS01680)

3. acyl-CoA dehydrogenase (octanoyl-CoA)
   NADH + H+ + (2E)-Octenoyl-CoA -> NAD + Octanoyl-CoA  (cytosol)
   Genes: NI36_RS00805 and NI36_RS11230

4. acyl-CoA dehydrogenase (tetradecanoyl-CoA)
   NADH + H+ + (2E)-Tetradecenoyl-CoA -> NAD + Myristoyl-CoA  (cytosol)
   Genes: NI36_RS00805 and NI36_RS11230